AGORA2 Escherichia coli O26 H11 str CVM9952, a genome-scale metabolic model of Escherichia coli O26 H11 str CVM9952: subsystems with one or two reactions

Carbon fixation pathways in prokaryotes
- 3-hydroxypropanoyl-CoA(4-) <-> Water + acryloyl-CoA(4-) in the cytosol. 3-Hydroxypropionyl-CoA hydro-lyase, encoded by BD54_RS20420 or BD54_RS21875.

Benzoate degradation
- Coenzyme A + 3-Oxoadipyl-CoA -> Acetyl-CoA + Succinyl-CoA in the cytosol. 3-oxoadipyl-CoA thiolase (EC 2.3.1.174), no gene assigned.

Aminobenzoate degradation
- 4-nitrophenyl phosphate(2-) + Water -> proton + hydrogenphosphate + 4-Hydroxynitrobenzene, p-Nitrophenol in the cytosol. 4-Nitrophenyl phosphate phosphohydrolase (EC 3.1.3.1, 3.1.3.2, 3.1.3.41), encoded by BD54_RS25300.
- Benzamide + Water -> benzoate + Ammonium in the cytosol. Acylamide aminohydrolase (EC 3.5.1.4), encoded by BD54_RS02905.

Beta-alanine metabolism
- 4-Aminobutanal + Water + Nicotinamide adenine dinucleotide -> 4-Aminobutanoate + 2 proton + Nicotinamide adenine dinucleotide - reduced in the cytosol. Aminobutyraldehyde Dehydrogenase (EC 1.2.1.-, 1.2.1.19, 1.2.1.3), encoded by BD54_RS02835.
- L-aspartate + proton -> beta-alanine + Carbon dioxide in the cytosol. Aspartate 1-Decarboxylase (EC 4.1.1.11, 4.1.1.15), encoded by 1163738.3.3328.peg.

Transport, extracellular
- Benzamide [extracellular space] <-> Benzamide [periplasm]. Benzamide diffusion extracellular to periplasm, no gene assigned.

Biosynthesis of siderophore group nonribosomal peptides
- Water + Isochorismate -> 2,3-Dihydro-2,3-dihydroxybenzoate + Pyruvate in the cytosol. isochorismatase (EC 3.3.2.1), encoded by BD54_RS25900.
- 2,3-Dihydro-2,3-dihydroxybenzoate + Nicotinamide adenine dinucleotide <-> 2,3-Dihydroxybenzoate + proton + Nicotinamide adenine dinucleotide - reduced in the cytosol. 2,3-dihydro-2,3-dihydroxybenzoate dehydrogenase (EC 1.3.1.28), encoded by BD54_RS25905.

Nucleotide sugar metabolism
- dTTP + D-Glucose 1-phosphate + proton -> dTDP-glucose(2-) + Diphosphate in the cytosol. Glucose-1-Phosphate Thymidylyltransferase (EC 2.7.7.24), encoded by BD54_RS22490 or BD54_RS22160 or BD54_RS17125.
- dTDP-glucose(2-) -> dTDP-4-dehydro-6-deoxy-alpha-D-glucose(2-) + Water in the cytosol. DTDPglucose 4, 6-Dehydratase (EC 4.2.1.46), encoded by BD54_RS17135 or BD54_RS22165.

Heparan sulfate degradation
- Water + Lactulose -> D-Fructose + D-Galactose in the cytosol. B-galactosidase (Lactulose), encoded by 1163738.3.957_12.peg.

tRNA Charging
- L-Glutamyl-tRNA(Glu) + proton + Nicotinamide adenine dinucleotide phosphate - reduced -> L-Glutamate 1-semialdehyde + Nicotinamide adenine dinucleotide phosphate + tRNA (Glu) in the cytosol. glutamyl-tRNA reductase (EC 1.2.1.70), encoded by BD54_RS02340.
- ATP + L-glutamate + tRNA (Glu) -> AMP + L-Glutamyl-tRNA(Glu) + Diphosphate in the cytosol. Glutamyl-tRNA synthetase (EC 6.1.1.17), encoded by BD54_RS12080.

Miscellaneous
- Carbon dioxide + Water <-> proton + Bicarbonate in the cytosol. Carboxylic Acid Dissociation (EC 4.2.1.1), encoded by BD54_RS22580 or BD54_RS10620.

Squalene and cholesterol synthesis
- Isopentenyl diphosphate <-> Dimethylallyl diphosphate in the cytosol. Isopentenyl-Diphosphate D-Isomerase (EC 5.3.3.2), encoded by BD54_RS17870.

Oxidative phosphorylation
- Water + Diphosphate -> proton + 2 hydrogenphosphate in the cytosol. Inorganic Diphosphatase (EC 3.6.1.1), encoded by BD54_RS03260.

Lipoate metabolism
- ATP + Lipoate <-> lipoyl-AMP(1-) + Diphosphate in the cytosol. RE1944 (EC 2.3.1.65), encoded by BD54_RS17405 or BD54_RS17400.

Selenoamino acid metabolism
- ATP + Water + Selenide -> AMP + hydrogenphosphate + Selenophosphate in the cytosol. Selenophosphate Synthase (EC 2.7.9.3), encoded by BD54_RS07370.